A KEGG organism pathway
Organism: kgo
Genes are placed on KEGG's reference pathway by orthology. The organism may not use every step.

[Interactions and regulation (reference wiring, genes placed by orthology)]
CEW81_06395 [iscS] activates CEW81_01575 [tusA].
CEW81_01575 [tusA] activates CEW81_02165 [tusD].
CEW81_02165 [tusD] activates CEW81_02170 [tusC] and CEW81_15790 [tusE].
CEW81_15790 [tusE] activates mnmA by binding.
moaD activates moaE.

[Genes]
CEW81_06395: cysteine desulfurase [K04487; EC 2.8.1.7]
CEW81_01575: sulfurtransferase TusA [K04085; EC 2.8.1.-]
CEW81_02170: sulfurtransferase complex subunit TusC [K07236]
CEW81_02165: sulfurtransferase complex subunit TusD [K07235; EC 2.8.1.-]
CEW81_15790: sulfurtransferase TusE [K11179; EC 2.8.1.-]
mnmA (CEW81_14665): tRNA 2-thiouridine(34) synthase MnmA [K00566; EC 2.8.1.13]
moaE (CEW81_17050): molybdenum cofactor biosynthesis protein MoaE [K03635; EC 2.8.1.12]
moaD (CEW81_17055): molybdopterin synthase sulfur carrier subunit [K03636]
moaC (CEW81_17060): cyclic pyranopterin monophosphate synthase MoaC [K03637; EC 4.6.1.17]
CEW81_21040: molybdopterin adenylyltransferase [K03831; EC 2.7.7.75]
moaB (CEW81_17065): molybdenum cofactor biosynthesis protein B [K03638; EC 2.7.7.75]
CEW81_23455: molybdopterin biosynthesis protein MoeB [K03148; EC 2.7.7.73]

The pathway described above: Sulfur relay system - kgo
KEGG pathway kgo04122
Class: Genetic Information Processing > Folding, sorting and degradation
